Pathway: Cysteine and methionine metabolism - Paraburkholderia sp. DD10
KEGG pathway padd00270
Organism: Paraburkholderia sp. DD10 (Prokaryotes > Bacteria > Betaproteobacteria > Paraburkholderia)
Genes are placed on KEGG's reference pathway by orthology. The organism may not use every step.
Only part of this genome's gene assignments is listed here.
Class: Metabolism > Amino acid metabolism

Cysteine and methionine are sulfur-containing amino acids. Cysteine is synthesized from serine through different pathways in different organism groups. In bacteria and plants, cysteine is converted from serine (via acetylserine) by transfer of hydrogen sulfide. In animals, methionine-derived homocysteine is used as sulfur source and its condensation product with serine (cystathionine) is converted to cysteine. Cysteine is metabolized to pyruvate in multiple routes. Methionine is an essential amino acid, which animals cannot synthesize. In bacteria and plants, methionine is synthesized from aspartate. S-Adenosylmethionine (SAM), synthesized from methionine and ATP, is a methyl group donor in many important transfer reactions including DNA methylation for regulation of gene expression. SAM may also be used to regenerate methionine in the methionine salvage pathway.

Methionine degradation (module M00035, partly present)
(1) L-Methionine => S-Adenosyl-L-methionine. Orthophosphate + Diphosphate + S-Adenosyl-L-methionine <=> ATP + L-Methionine + H2O (R00177, EC 2.5.1.6). Catalysed by S-adenosylmethionine synthetase: metK (ACOCG7_31420).
(2) S-Adenosyl-L-methionine => S-Adenosyl-L-homocysteine. Reaction R04858.
(3) S-Adenosyl-L-homocysteine => L-Homocysteine. S-Adenosyl-L-homocysteine + H2O <=> Adenosine + L-Homocysteine (R00192, EC 3.13.2.1). Catalysed by adenosylhomocysteinase: ahcY (ACOCG7_29795).
(4) L-Serine + L-Homocysteine => L-Cystathionine. Reaction R01290.

Further reactions
* 4-Phospho-L-aspartate => L-Aspartate 4-semialdehyde. L-Aspartate 4-semialdehyde + Orthophosphate + NADP+ <=> 4-Phospho-L-aspartate + NADPH + H+ (R02291, EC 1.2.1.11). Catalysed by aspartate-semialdehyde dehydrogenase: asd (ACOCG7_14830).
* L-Homoserine <=> O-Succinyl-L-homoserine. Succinyl-CoA + L-Homoserine <=> CoA + O-Succinyl-L-homoserine (R01777, EC 2.3.1.46). Catalysed by homoserine O-acetyltransferase/O-succinyltransferase: metX (ACOCG7_31335).
* L-Serine <=> O-Acetyl-L-serine. L-Serine + Acetyl-CoA <=> O-Acetyl-L-serine + CoA (R00586, EC 2.3.1.30). Catalysed by serine O-acetyltransferase: epsC (ACOCG7_02500), cysE (ACOCG7_18605), epsC (ACOCG7_22595).
* L-Homoserine => O-Acetyl-L-homoserine. Acetyl-CoA + L-Homoserine <=> CoA + O-Acetyl-L-homoserine (R01776, EC 2.3.1.31). Catalysed by homoserine O-acetyltransferase/O-succinyltransferase: metX.
* (S)-2-Aminobutanoate => gamma-L-Glutamyl-L-2-aminobutyrate. ATP + L-Glutamate + (S)-2-Aminobutanoate <=> ADP + Orthophosphate + gamma-L-Glutamyl-L-2-aminobutyrate (R10993, EC 6.3.2.2). Catalysed by glutamate---cysteine ligase: gshA (ACOCG7_30590), gshA (ACOCG7_32180).
* O-Phospho-L-serine <=> 3-Phosphonooxypyruvate. O-Phospho-L-serine + 2-Oxoglutarate <=> 3-Phosphonooxypyruvate + L-Glutamate (R04173, EC 2.6.1.52). Catalysed by phosphoserine aminotransferase: serC (ACOCG7_26205).
* O-Acetyl-L-serine => S-Sulfo-L-cysteine. O-Acetyl-L-serine + Thiosulfate <=> S-Sulfo-L-cysteine + Acetate (R03132, EC 2.5.1.144). Catalysed by S-sulfo-L-cysteine synthase (O-acetyl-L-serine-dependent): cysM (ACOCG7_26135).
